Chlorocyclohexane and chlorobenzene degradation in Sarcophilus harrisii
Subsystem of Path2Models BMID000000142759, a genome-scale metabolic model of Sarcophilus harrisii. It holds 2 reactions and 1 gene.
The model assigns no subsystems; reactions are grouped by the KEGG pathway of their KEGG reaction, so a group may be only a fragment of its pathway. Arrows are two-way because the pipeline did not curate directions.

- H2O + 2,5-dichloro-trans-dienelactone ⇌ H(+) + 2,5-dichloro-4-oxohex-2-enedioate(2-) in the intracellular. 4-carboxymethylenebut-2-en-4-olide lactonohydrolase (EC 3.1.1.45), encoded by CMBL. KEGG R06835.
- H2O + cis-2-chloro-4-carboxylatomethylenebut-2-en-1,4-olide ⇌ H(+) + 2-chloromaleylacetate in the intracellular. R05511 (EC 3.1.1.45), encoded by CMBL. KEGG R05511.